One subsystem of AGORA2 Acinetobacter baumannii Naval 83, a genome-scale metabolic model of Acinetobacter baumannii Naval 83, version 2.01: 3 reactions and 3 genes.

1. 6, 7-Dihydropteridine Reductase, EC 1.5.1.34
   6,7-dihydrobiopterin + H+ + NADH => NAD+ + 5,6,7,8-tetrahydrobiopterin  (cytosol)
   Genes: ACINNAV83_RS10605 or ACINNAV83_RS19330
   MetaNetX MNXR97436

2. GTP Cyclohydrolase I, EC 3.5.4.16
   GTP + H2O => 7,8-dihydroneopterin 3-triphosphate(4-) + Formate + H+  (cytosol)
   Genes: 903909.3.3118_1.peg
   Rhea 17476; KEGG R00424; MetaNetX MNXR100453

3. NADPH:6, 7-Dihydropteridine Oxidoreductase Ec:1.5.1.34
   6,7-dihydrobiopterin + H+ + NADPH => NADP+ + 5,6,7,8-tetrahydrobiopterin  (cytosol)
   Genes: ACINNAV83_RS19330 or ACINNAV83_RS10605
   MetaNetX MNXR105334

Subsystem: Tetrahydrobiopterin metabolism